Biosynthesis of cofactors - Tolumonas auensis (part 2 of 2)
KEGG pathway tau01240
Organism: Tolumonas auensis (Prokaryotes > Bacteria > other Gammaproteobacteria > Tolumonas)
Derived from the reference map by orthology, which does not show that the pathway is active here.

## De novo pyrimidine biosynthesis, glutamine (+ PRPP) => UMP (module M00051, complete in this genome)
(2) Carbamoyl phosphate => N-Carbamoyl-L-aspartate. Carbamoyl phosphate + L-Aspartate <=> Orthophosphate + N-Carbamoyl-L-aspartate (R01397, EC 2.1.3.2). Catalysed by aspartate carbamoyltransferase catalytic subunit: Tola_2803; aspartate carbamoyltransferase regulatory subunit: Tola_2804.
(3) N-Carbamoyl-L-aspartate => (S)-Dihydroorotate. (S)-Dihydroorotate + H2O <=> N-Carbamoyl-L-aspartate (R01993, EC 3.5.2.3). Catalysed by dihydroorotase: Tola_0759.
(4) (S)-Dihydroorotate => Orotate. (S)-Dihydroorotate + Quinone <=> Orotate + Hydroquinone (R01868, EC 1.3.5.2). Catalysed by dihydroorotate dehydrogenase: Tola_1545.
(5) Orotate + 5-Phospho-alpha-D-ribose 1-diphosphate => Orotidine 5'-phosphate. Orotidine 5'-phosphate + Diphosphate <=> Orotate + 5-Phospho-alpha-D-ribose 1-diphosphate (R01870, EC 2.4.2.10). Catalysed by orotate phosphoribosyltransferase: Tola_0186.
(6) Orotidine 5'-phosphate => UMP. Orotidine 5'-phosphate <=> UMP + CO2 (R00965, EC 4.1.1.23). Catalysed by orotidine-5'-phosphate decarboxylase: Tola_1553.

## Pyrimidine ribonucleotide biosynthesis, UMP => UDP/UTP,CDP/CTP (module M00052, complete in this genome)
(1) UMP <=> UDP. ATP + UMP <=> ADP + UDP (R00158, EC 2.7.4.22). Catalysed by uridylate kinase: Tola_2109.
(2) UDP <=> UTP. ATP + UDP <=> ADP + UTP (R00156, EC 2.7.4.6). Catalysed by nucleoside-diphosphate kinase: Tola_2012.
(3) UTP => CTP. ATP + UTP + Ammonia <=> ADP + Orthophosphate + CTP (R00571, EC 6.3.4.2). Catalysed by CTP synthase: Tola_2743. Alternatively: ATP + UTP + L-Glutamine + H2O <=> ADP + Orthophosphate + CTP + L-Glutamate (R00573, EC 6.3.4.2). Catalysed by CTP synthase: Tola_2743.
(4) CTP <=> CDP. ATP + CDP <=> ADP + CTP (R00570, EC 2.7.4.6). Catalysed by nucleoside-diphosphate kinase: Tola_2012.

## NAD biosynthesis, aspartate => quinolinate => NAD (module M00115, complete in this genome)
(1) L-Aspartate => Iminoaspartate. L-Aspartate + Oxygen <=> Iminoaspartate + Hydrogen peroxide (R00481, EC 1.4.3.16). Catalysed by L-aspartate oxidase: Tola_0842.
(2) Iminoaspartate => Quinolinate. Quinolinate + 2 H2O + Orthophosphate <=> Iminoaspartate + Glycerone phosphate (R04292, EC 2.5.1.72). Catalysed by quinolinate synthase: Tola_2700.
(3) Quinolinate => Nicotinate D-ribonucleotide. Nicotinate D-ribonucleotide + Diphosphate + CO2 <=> Quinolinate + 5-Phospho-alpha-D-ribose 1-diphosphate (R03348, EC 2.4.2.19). Catalysed by nicotinate-nucleotide pyrophosphorylase (carboxylating): Tola_2587.
(4) Nicotinate D-ribonucleotide => Deamino-NAD+. ATP + Nicotinate D-ribonucleotide <=> Diphosphate + Deamino-NAD+ (R03005, EC 2.7.7.18). Catalysed by nicotinate-nucleotide adenylyltransferase: Tola_0585.
(5) Deamino-NAD+ => NAD+. ATP + Deamino-NAD+ + L-Glutamine + H2O <=> AMP + Diphosphate + NAD+ + L-Glutamate (R00257, EC 6.3.5.1). Catalysed by NAD+ synthase (glutamine-hydrolysing): Tola_0587.

## Pantothenate biosynthesis, valine/L-aspartate => pantothenate (module M00119, complete in this genome)
(1) L-Valine <=> 3-Methyl-2-oxobutanoic acid. L-Valine + 2-Oxoglutarate <=> 3-Methyl-2-oxobutanoic acid + L-Glutamate (R01214, EC 2.6.1.42). Catalysed by branched-chain amino acid aminotransferase: Tola_3092.
(2) 3-Methyl-2-oxobutanoic acid => 2-Dehydropantoate. 5,10-Methylenetetrahydrofolate + 3-Methyl-2-oxobutanoic acid + H2O <=> Tetrahydrofolate + 2-Dehydropantoate (R01226, EC 2.1.2.11). Catalysed by 3-methyl-2-oxobutanoate hydroxymethyltransferase: Tola_2302.
(3) 2-Dehydropantoate => (R)-Pantoate. (R)-Pantoate + NADP+ <=> 2-Dehydropantoate + NADPH + H+ (R02472, EC 1.1.1.169). Catalysed by 2-dehydropantoate 2-reductase: Tola_0794.
(4) New starting compound: L-Aspartate => beta-Alanine. L-Aspartate <=> beta-Alanine + CO2 (R00489, EC 4.1.1.11). Catalysed by aspartate 1-decarboxylase: Tola_2304.
(5) (R)-Pantoate + beta-Alanine => Pantothenate. ATP + (R)-Pantoate + beta-Alanine <=> AMP + Diphosphate + Pantothenate (R02473, EC 6.3.2.1). Catalysed by pantoate--beta-alanine ligase: Tola_2303.

## Coenzyme A biosynthesis, pantothenate => CoA (module M00120, complete in this genome)
(1) Pantothenate => D-4'-Phosphopantothenate. ATP + Pantothenate <=> ADP + D-4'-Phosphopantothenate (R03018, EC 2.7.1.33). Catalysed by type I pantothenate kinase: Tola_2791.
(2) D-4'-Phosphopantothenate => (R)-4'-Phosphopantothenoyl-L-cysteine. CTP + D-4'-Phosphopantothenate + L-Cysteine <=> CMP + Diphosphate + (R)-4'-Phosphopantothenoyl-L-cysteine (R04231, EC 6.3.2.5). Catalysed by phosphopantothenoylcysteine decarboxylase / phosphopantothenate---cysteine ligase: Tola_0184.
(3) (R)-4'-Phosphopantothenoyl-L-cysteine => Pantetheine 4'-phosphate. (R)-4'-Phosphopantothenoyl-L-cysteine <=> Pantetheine 4'-phosphate + CO2 (R03269, EC 4.1.1.36). Catalysed by phosphopantothenoylcysteine decarboxylase / phosphopantothenate---cysteine ligase: Tola_0184.
(4) Pantetheine 4'-phosphate => Dephospho-CoA. ATP + Pantetheine 4'-phosphate <=> Diphosphate + Dephospho-CoA (R03035, EC 2.7.7.3). Catalysed by pantetheine-phosphate adenylyltransferase: Tola_0132.
(5) Dephospho-CoA => CoA. ATP + Dephospho-CoA <=> ADP + CoA (R00130, EC 2.7.1.24). Catalysed by dephospho-CoA kinase: Tola_0535.

## Biotin biosynthesis, pimeloyl-ACP/CoA => biotin (module M00123, complete in this genome)
(1) Pimeloyl-[acyl-carrier protein] => 8-Amino-7-oxononanoate. Pimeloyl-[acyl-carrier protein] + L-Alanine <=> 8-Amino-7-oxononanoate + Acyl-carrier protein + CO2 (R10124, EC 2.3.1.47). Catalysed by 8-amino-7-oxononanoate synthase: Tola_1098.
(2) New starting compound: Pimeloyl-CoA => 8-Amino-7-oxononanoate. Pimeloyl-CoA + L-Alanine <=> 8-Amino-7-oxononanoate + CoA + CO2 (R03210, EC 2.3.1.47). Catalysed by 8-amino-7-oxononanoate synthase: Tola_1098.
(3) 8-Amino-7-oxononanoate => 7,8-Diaminononanoate. S-Adenosyl-L-methionine + 8-Amino-7-oxononanoate <=> S-Adenosyl-4-methylthio-2-oxobutanoate + 7,8-Diaminononanoate (R03231, EC 2.6.1.62). Catalysed by adenosylmethionine---8-amino-7-oxononanoate aminotransferase: Tola_1096.
(4) 7,8-Diaminononanoate => Dethiobiotin. ATP + 7,8-Diaminononanoate + CO2 <=> ADP + Orthophosphate + Dethiobiotin (R03182, EC 6.3.3.3). Catalysed by dethiobiotin synthetase: Tola_1100.
(5) Dethiobiotin => Biotin. Dethiobiotin + Sulfur donor + 2 S-Adenosyl-L-methionine + 2 e- + 2 H+ <=> Biotin + 2 L-Methionine + 2 5'-Deoxyadenosine (R01078, EC 2.8.1.6). Catalysed by biotin synthase: Tola_1097.

## Molybdenum cofactor biosynthesis, GTP => molybdenum cofactor (module M00880, complete in this genome)
(1) GTP => (8S)-3',8-Cyclo-7,8-dihydroguanosine 5'-triphosphate. GTP + S-Adenosyl-L-methionine + Reduced acceptor <=> (8S)-3',8-Cyclo-7,8-dihydroguanosine 5'-triphosphate + 5'-Deoxyadenosine + L-Methionine + Acceptor (R09394, EC 4.1.99.22). Catalysed by GTP 3',8-cyclase: Tola_1760.
(2) (8S)-3',8-Cyclo-7,8-dihydroguanosine 5'-triphosphate => Precursor Z. (8S)-3',8-Cyclo-7,8-dihydroguanosine 5'-triphosphate + H2O <=> Precursor Z + Diphosphate (R11372, EC 4.6.1.17). Catalysed by cyclic pyranopterin monophosphate synthase: Tola_1757.
(3) Precursor Z => Molybdopterin. Precursor Z + 2 Thiocarboxy-[sulfur-carrier protein] <=> Molybdopterin + 2 Sulfur-carrier protein (R09395, EC 2.8.1.12). Catalysed by molybdopterin synthase catalytic subunit: Tola_1755.
(4) Molybdopterin => Adenylated molybdopterin. ATP + Molybdopterin <=> Diphosphate + Adenylated molybdopterin (R09726, EC 2.7.7.75). Catalysed by molybdopterin adenylyltransferase: Tola_1758.
(5) Adenylated molybdopterin => Molybdoenzyme molybdenum cofactor. Adenylated molybdopterin + Molybdate <=> Molybdoenzyme molybdenum cofactor + AMP + H2O (R09735, EC 2.10.1.1). Catalysed by molybdopterin molybdotransferase: Tola_1762.

## Adenine ribonucleotide biosynthesis, IMP => ADP,ATP (module M00049, complete in this genome)
(1) IMP => N6-(1,2-Dicarboxyethyl)-AMP. GTP + IMP + L-Aspartate <=> GDP + Orthophosphate + N6-(1,2-Dicarboxyethyl)-AMP (R01135, EC 6.3.4.4). Catalysed by adenylosuccinate synthase: Tola_2381.
(2) N6-(1,2-Dicarboxyethyl)-AMP => AMP. N6-(1,2-Dicarboxyethyl)-AMP <=> Fumarate + AMP (R01083, EC 4.3.2.2). Catalysed by adenylosuccinate lyase: Tola_2327.
(3) AMP => ADP. ATP + AMP <=> 2 ADP (R00127, EC 2.7.4.3). Catalysed by adenylate kinase: Tola_2213.
(4) ADP => ATP. ATP + NDP <=> ADP + Nucleoside triphosphate (R00331, EC 2.7.4.6). Catalysed by nucleoside-diphosphate kinase: Tola_2012.

## Lipoic acid biosynthesis, plants and bacteria, octanoyl-ACP => dihydrolipoyl-E2/H (module M00881, complete in this genome)
(1) Octanoyl-[acp] => [Lipoyl-carrier protein E2]-N6-octanoyl-L-lysine. Octanoyl-[acp] + Lipoyl-carrier protein E2 <=> [Lipoyl-carrier protein E2]-N6-octanoyl-L-lysine + Acyl-carrier protein (R12427, EC 2.3.1.181). Catalysed by lipoyl(octanoyl) transferase: Tola_2835.
(2) [Lipoyl-carrier protein E2]-N6-octanoyl-L-lysine => Enzyme N6-(dihydrolipoyl)lysine. [Lipoyl-carrier protein E2]-N6-octanoyl-L-lysine + [Fe-S] cluster scaffold protein carrying a [4Fe-4S]2+ cluster + 2 S-Adenosyl-L-methionine + 2 Reduced [2Fe-2S] ferredoxin + 8 H+ <=> Enzyme N6-(dihydrolipoyl)lysine + [Fe-S] cluster scaffold protein + 2 Hydrogen sulfide + 4 Fe2+ + 2 L-Methionine + 2 5'-Deoxyadenosine + 2 Oxidized [2Fe-2S] ferredoxin (R12423, EC 2.8.1.8). Catalysed by lipoyl synthase: Tola_2836.
(3) From the substrate of step 1: Octanoyl-[acp] => [Glycine cleavage system H]-N6-octanoyl-L-lysine. Octanoyl-[acp] + Glycine cleavage system H <=> [Glycine cleavage system H]-N6-octanoyl-L-lysine + Acyl-carrier protein (R12428, EC 2.3.1.181). Catalysed by lipoyl(octanoyl) transferase: Tola_2835.
(4) [Glycine cleavage system H]-N6-octanoyl-L-lysine => Dihydrolipoylprotein. [Glycine cleavage system H]-N6-octanoyl-L-lysine + [Fe-S] cluster scaffold protein carrying a [4Fe-4S]2+ cluster + 2 S-Adenosyl-L-methionine + 2 Reduced [2Fe-2S] ferredoxin + 8 H+ <=> Dihydrolipoylprotein + [Fe-S] cluster scaffold protein + 2 Hydrogen sulfide + 4 Fe2+ + 2 L-Methionine + 2 5'-Deoxyadenosine + 2 Oxidized [2Fe-2S] ferredoxin (R12424, EC 2.8.1.8). Catalysed by lipoyl synthase: Tola_2836.

## Glutathione biosynthesis, glutamate => glutathione (module M00118, complete in this genome)
(1) L-Glutamate => gamma-L-Glutamyl-L-cysteine. ATP + L-Glutamate + L-Cysteine <=> ADP + Orthophosphate + gamma-L-Glutamyl-L-cysteine (R00894, EC 6.3.2.2). Catalysed by glutamate---cysteine ligase: Tola_0210.
(2) gamma-L-Glutamyl-L-cysteine => Glutathione. ATP + gamma-L-Glutamyl-L-cysteine + Glycine <=> ADP + Orthophosphate + Glutathione (R00497, EC 6.3.2.3). Catalysed by glutathione synthase: Tola_1250.

## Cobalamin biosynthesis, anaerobic, uroporphyrinogen III => sirohydrochlorin => cobyrinate a,c-diamide (module M00924, partly present)
(1) Uroporphyrinogen III => Precorrin 2. Reaction R03194 (Tola_2546, Tola_3129), as in step 6 of module M00846.
(2) Precorrin 2 => Sirohydrochlorin. Reaction R03947 (Tola_2546), as in step 7 of module M00846.
(3) Sirohydrochlorin => Cobalt-sirohydrochlorin. Sirohydrochlorin + Cobalt ion <=> Cobalt-sirohydrochlorin + 2 H+ (R05807, EC 4.99.1.3). Catalysed by sirohydrochlorin cobaltochelatase: Tola_1671.
(4) Cobalt-sirohydrochlorin => Cobalt-factor III. Cobalt-sirohydrochlorin + S-Adenosyl-L-methionine <=> Cobalt-factor III + S-Adenosyl-L-homocysteine (R05808, EC 2.1.1.151). Catalysed by precorrin-2/cobalt-factor-2 C20-methyltransferase: Tola_1670.
(5) Cobalt-factor III => Cobalt-precorrin 4. S-Adenosyl-L-methionine + Cobalt-factor III + Reduced acceptor <=> S-Adenosyl-L-homocysteine + Cobalt-precorrin 4 + Acceptor (R11580, EC 2.1.1.272). Catalysed by precorrin-3B C17-methyltransferase / cobalt-factor III methyltransferase: Tola_1673.
(6) Cobalt-precorrin 4 => Cobalt-precorrin 5A. Cobalt-precorrin 4 + S-Adenosyl-L-methionine <=> Cobalt-precorrin 5A + S-Adenosyl-L-homocysteine (R05810, EC 2.1.1.271). Catalysed by precorrin-4/cobalt-precorrin-4 C11-methyltransferase: Tola_1675.
(7) Cobalt-precorrin 5A => Cobalt-precorrin 5B. Cobalt-precorrin 5A + H2O <=> Cobalt-precorrin 5B + Acetaldehyde (R07772, EC 3.7.1.12). Catalysed by cobalt-precorrin 5A hydrolase: Tola_1674.
(8) Cobalt-precorrin 5B => Cobalt-precorrin 6. Cobalt-precorrin 5B + S-Adenosyl-L-methionine <=> Cobalt-precorrin 6 + S-Adenosyl-L-homocysteine (R07773, EC 2.1.1.195). Catalysed by cobalt-precorrin-5B (C1)-methyltransferase: Tola_1678.
(9) Cobalt-precorrin 6 => Cobalt-dihydro-precorrin 6. Cobalt-precorrin 6 + NADH + H+ <=> Cobalt-dihydro-precorrin 6 + NAD+ (R05812, EC 1.3.1.106). Catalysed by precorrin-6A/cobalt-precorrin-6A reductase: Tola_1672.
(10) Cobalt-dihydro-precorrin 6 => Cobalt-precorrin 7. Cobalt-dihydro-precorrin 6 + S-Adenosyl-L-methionine <=> Cobalt-precorrin 7 + S-Adenosyl-L-homocysteine + CO2 (R07774, EC 2.1.1.196). Catalysed by cobalt-precorrin-6B (C15)-methyltransferase: Tola_1676.
(11) Cobalt-precorrin 7 => Cobalt-precorrin 8. Cobalt-precorrin 7 + S-Adenosyl-L-methionine <=> Cobalt-precorrin 8 + S-Adenosyl-L-homocysteine (R07775, EC 2.1.1.289). Catalysed by cobalt-precorrin-7 (C5)-methyltransferase: Tola_1677.
(12) Cobalt-precorrin 8 <=> Cobyrinate (R05814, EC 5.4.99.60). Catalysed by precorrin-8X/cobalt-precorrin-8 methylmutase: Tola_1679.
(13) Cobyrinate => Cob(II)yrinate a,c diamide. Reaction R05815. No gene is listed for this step.

## Pimeloyl-ACP biosynthesis, BioC-BioH pathway, malonyl-ACP => pimeloyl-ACP (module M00572, partly present)
(1) Malonyl-[acyl-carrier protein] => Malonyl-[acp] methyl ester. S-Adenosyl-L-methionine + Malonyl-[acyl-carrier protein] <=> S-Adenosyl-L-homocysteine + Malonyl-[acp] methyl ester (R09543, EC 2.1.1.197). Catalysed by malonyl-CoA O-methyltransferase: Tola_1099.
(2) Malonyl-[acp] methyl ester => 3-Ketoglutaryl-[acp] methyl ester. Malonyl-[acp] methyl ester + Malonyl-[acyl-carrier protein] <=> 3-Ketoglutaryl-[acp] methyl ester + CO2 + Acyl-carrier protein (R10115, EC 2.3.1.179, 2.3.1.41). Catalysed by 3-oxoacyl-[acyl-carrier-protein] synthase I: Tola_1573; 3-oxoacyl-[acyl-carrier-protein] synthase II: Tola_2003, Tola_2190.
(3) 3-Ketoglutaryl-[acp] methyl ester => 3-Hydroxyglutaryl-[acp] methyl ester. 3-Ketoglutaryl-[acp] methyl ester + NADPH + H+ <=> 3-Hydroxyglutaryl-[acp] methyl ester + NADP+ (R10116, EC 1.1.1.100). Catalysed by 3-oxoacyl-[acyl-carrier protein] reductase: Tola_2192.
(4) 3-Hydroxyglutaryl-[acp] methyl ester => Enoylglutaryl-[acp] methyl ester. 3-Hydroxyglutaryl-[acp] methyl ester <=> Enoylglutaryl-[acp] methyl ester + H2O (R10117, EC 4.2.1.59). Catalysed by 3-hydroxyacyl-[acyl-carrier-protein] dehydratase: Tola_2100.
(5) Enoylglutaryl-[acp] methyl ester => Glutaryl-[acp] methyl ester. Reaction R10118. No gene is listed for this step.
(6) Glutaryl-[acp] methyl ester => 3-Ketopimeloyl-[acp] methyl ester. Glutaryl-[acp] methyl ester + Malonyl-[acyl-carrier protein] <=> 3-Ketopimeloyl-[acp] methyl ester + CO2 + Acyl-carrier protein (R10119, EC 2.3.1.179, 2.3.1.41). Catalysed by 3-oxoacyl-[acyl-carrier-protein] synthase I: Tola_1573; 3-oxoacyl-[acyl-carrier-protein] synthase II: Tola_2003, Tola_2190.
(7) 3-Ketopimeloyl-[acp] methyl ester => 3-Hydroxypimeloyl-[acp] methyl ester. 3-Ketopimeloyl-[acp] methyl ester + NADPH + H+ <=> 3-Hydroxypimeloyl-[acp] methyl ester + NADP+ (R10120, EC 1.1.1.100). Catalysed by 3-oxoacyl-[acyl-carrier protein] reductase: Tola_2192.
(8) 3-Hydroxypimeloyl-[acp] methyl ester => Enoylpimeloyl-[acp] methyl ester. 3-Hydroxypimeloyl-[acp] methyl ester <=> Enoylpimeloyl-[acp] methyl ester + H2O (R10121, EC 4.2.1.59). Catalysed by 3-hydroxyacyl-[acyl-carrier-protein] dehydratase: Tola_2100.
(9) Enoylpimeloyl-[acp] methyl ester => Pimeloyl-[acyl-carrier protein] methyl ester. Reaction R10122. No gene is listed for this step.
(10) Pimeloyl-[acyl-carrier protein] methyl ester => Pimeloyl-[acyl-carrier protein]. Pimeloyl-[acyl-carrier protein] methyl ester + H2O <=> Pimeloyl-[acyl-carrier protein] + Methanol (R09725, EC 3.1.1.85). Catalysed by pimeloyl-[acyl-carrier protein] methyl ester esterase: Tola_0513.

## C1-unit interconversion, prokaryotes (module M00140, partly present)
(1) Tetrahydrofolate => 5,10-Methylenetetrahydrofolate. 5,10-Methylenetetrahydrofolate + Glycine + H2O <=> Tetrahydrofolate + L-Serine (R00945, EC 2.1.2.1). Catalysed by glycine hydroxymethyltransferase: Tola_2527.
(2) 5,10-Methylenetetrahydrofolate <=> 5,10-Methenyltetrahydrofolate. 5,10-Methylenetetrahydrofolate + NADP+ <=> 5,10-Methenyltetrahydrofolate + NADPH (R01220, EC 1.5.1.5). Catalysed by methylenetetrahydrofolate dehydrogenase (NADP+) / methenyltetrahydrofolate cyclohydrolase: Tola_1915.
(3) 5,10-Methenyltetrahydrofolate <=> 10-Formyltetrahydrofolate. 5,10-Methenyltetrahydrofolate + H2O <=> 10-Formyltetrahydrofolate + H+ (R01655, EC 3.5.4.9). Catalysed by methylenetetrahydrofolate dehydrogenase (NADP+) / methenyltetrahydrofolate cyclohydrolase: Tola_1915.
(4) 10-Formyltetrahydrofolate => Tetrahydrofolate. Reaction R00943. No gene is listed for this step.

## Further reactions
Precorrin 2 => Precorrin 3A. S-Adenosyl-L-methionine + Precorrin 2 <=> S-Adenosyl-L-homocysteine + Precorrin 3A + H+ (R03948, EC 2.1.1.130). Catalysed by precorrin-2/cobalt-factor-2 C20-methyltransferase: Tola_1670.
Precorrin 3B => Precorrin 4. S-Adenosyl-L-methionine + Precorrin 3B <=> S-Adenosyl-L-homocysteine + Precorrin 4 (R05180, EC 2.1.1.131). Catalysed by precorrin-3B C17-methyltransferase / cobalt-factor III methyltransferase: Tola_1673.
Precorrin 4 => Precorrin 5. S-Adenosyl-L-methionine + Precorrin 4 <=> S-Adenosyl-L-homocysteine + Precorrin 5 (R05181, EC 2.1.1.133). Catalysed by precorrin-4/cobalt-precorrin-4 C11-methyltransferase: Tola_1675.
Precorrin 6X => Precorrin 6Y. Precorrin 6Y + NADP+ <=> Precorrin 6X + NADPH + H+ (R05150, EC 1.3.1.54). Catalysed by precorrin-6A/cobalt-precorrin-6A reductase: Tola_1672.
Precorrin 8X <=> Hydrogenobyrinate (R05177, EC 5.4.99.61). Catalysed by precorrin-8X/cobalt-precorrin-8 methylmutase: Tola_1679.
Coproporphyrin III => Fe-coproporphyrin III. Fe-coproporphyrin III + 2 H+ <=> Coproporphyrin III + Fe2+ (R11329, EC 4.99.1.9). Catalysed by protoporphyrin/coproporphyrin ferrochelatase: Tola_2212.
D-Glucose 1-phosphate => UDP-glucose. UTP + D-Glucose 1-phosphate <=> Diphosphate + UDP-glucose (R00289, EC 2.7.7.9). Catalysed by UTP--glucose-1-phosphate uridylyltransferase: Tola_0934.
UDP-glucose => UDP-glucuronate. UDP-glucose + H2O + 2 NAD+ <=> UDP-glucuronate + 2 NADH + 2 H+ (R00286, EC 1.1.1.22). Catalysed by UDPglucose 6-dehydrogenase: Tola_2842.
beta-D-Glucuronoside => D-Glucuronate. H2O + beta-D-Glucuronoside <=> D-Glucuronate + Alcohol (R01478, EC 3.2.1.31). Catalysed by beta-glucuronidase: Tola_2896.
Thiamin monophosphate => Thiamine. Thiamin monophosphate + H2O <=> Thiamine + Orthophosphate (R02135, EC 3.1.3.1). Catalysed by alkaline phosphatase: Tola_3056, Tola_3057.
8-Amino-7-(carboxyamino)nonanoate => Dethiobiotin. 8-Amino-7-(carboxyamino)nonanoate + ATP <=> Dethiobiotin + ADP + Orthophosphate (R12934, EC 6.3.3.3). Catalysed by dethiobiotin synthetase: Tola_1100.
Chorismate => 4-Amino-4-deoxychorismate. Chorismate + L-Glutamine <=> 4-Amino-4-deoxychorismate + L-Glutamate (R01716, EC 2.6.1.85). Catalysed by para-aminobenzoate synthetase component II: Tola_2754; para-aminobenzoate synthetase component I: Tola_1385.
4-Amino-4-deoxychorismate => 4-Aminobenzoate. 4-Amino-4-deoxychorismate <=> 4-Aminobenzoate + Pyruvate (R05553, EC 4.1.3.38). Catalysed by 4-amino-4-deoxychorismate lyase: Tola_2189.
Phylloquinone => Phylloquinol. Phylloquinone + NADH + H+ <=> Phylloquinol + NAD+ (R03816, EC 1.6.5.2). Catalysed by NAD(P)H dehydrogenase (quinone): Tola_0084.
Heme => Heme O. Heme + H2O + trans,trans-Farnesyl diphosphate <=> Heme O + Diphosphate (R07411, EC 2.5.1.141). Catalysed by heme o synthase: Tola_2082.
GTP => 7,8-Dihydroneopterin 3'-triphosphate. GTP + H2O <=> 7,8-Dihydroneopterin 3'-triphosphate + Formate (R00424, EC 3.5.4.16). Catalysed by GTP cyclohydrolase IA: Tola_1116.
Menaquinone => Menaquinol. Menaquinone + H+ + NADH <=> Menaquinol + NAD+ (R02964, EC 1.6.5.2). Catalysed by NAD(P)H dehydrogenase (quinone): Tola_0084.
NAD+ => NADP+. ATP + NAD+ <=> ADP + NADP+ (R00104, EC 2.7.1.23). Catalysed by NAD+ kinase: Tola_2259.
6-Hydroxymethyl-7,8-dihydropterin diphosphate => N-[(7,8-Dihydropterin-6-yl)methyl]-4-(beta-D-ribofuranosyl)aniline 5'-phosphate. 6-Hydroxymethyl-7,8-dihydropterin diphosphate + 4-(beta-D-Ribofuranosyl)aniline 5'-phosphate <=> N-[(7,8-Dihydropterin-6-yl)methyl]-4-(beta-D-ribofuranosyl)aniline 5'-phosphate + Diphosphate (R10339, EC 2.5.1.105). Catalysed by 7,8-dihydropterin-6-yl-methyl-4-(beta-D-ribofuranosyl)aminobenzene 5'-phosphate synthase: Tola_0320, Tola_1208, Tola_1658.
Dihydrofolate <=> Folate. Dihydrofolate + NAD+ <=> Folate + NADH + H+ (R02235, EC 1.5.1.3). Catalysed by dihydrofolate reductase: Tola_2373.
Folate => Tetrahydrofolate. Tetrahydrofolate + 2 NAD+ <=> Folate + 2 NADH + 2 H+ (R00937, EC 1.5.1.3). Catalysed by dihydrofolate reductase: Tola_2373.
Tetrahydrofolate <=> THF-L-glutamate. ATP + Tetrahydrofolate + L-Glutamate <=> ADP + Orthophosphate + THF-L-glutamate (R00942, EC 6.3.2.17). Catalysed by dihydrofolate synthase / folylpolyglutamate synthase: Tola_1567.
Folate => Tetrahydrofolate. Tetrahydrofolate + 2 NADP+ <=> Folate + 2 NADPH + 2 H+ (R00940, EC 1.5.1.3). Catalysed by dihydrofolate reductase: Tola_2373.
Dihydrofolate <=> Folate. Dihydrofolate + NADP+ <=> Folate + NADPH + H+ (R02236, EC 1.5.1.3). Catalysed by dihydrofolate reductase: Tola_2373.
4-Amino-5-hydroxymethyl-2-methylpyrimidine => 4-Amino-2-methyl-5-(phosphooxymethyl)pyrimidine. ATP + 4-Amino-5-hydroxymethyl-2-methylpyrimidine <=> ADP + 4-Amino-2-methyl-5-(phosphooxymethyl)pyrimidine (R03471, EC 2.7.1.49). Catalysed by hydroxymethylpyrimidine/phosphomethylpyrimidine kinase: Tola_0217.
5-(2-Hydroxyethyl)-4-methylthiazole => 4-Methyl-5-(2-phosphooxyethyl)thiazole. ATP + 5-(2-Hydroxyethyl)-4-methylthiazole <=> ADP + 4-Methyl-5-(2-phosphooxyethyl)thiazole (R04448, EC 2.7.1.50). Catalysed by hydroxyethylthiazole kinase: Tola_0219.
Enzyme N6-(dihydrolipoyl)lysine <=> Enzyme N6-(lipoyl)lysine. Enzyme N6-(dihydrolipoyl)lysine + NAD+ <=> Enzyme N6-(lipoyl)lysine + NADH + H+ (R07618, EC 1.8.1.4). Catalysed by dihydrolipoyl dehydrogenase: Tola_1209, Tola_2574.
L-Methionine => S-Adenosyl-L-methionine. Orthophosphate + Diphosphate + S-Adenosyl-L-methionine <=> ATP + L-Methionine + H2O (R00177, EC 2.5.1.6). Catalysed by S-adenosylmethionine synthetase: Tola_1255.
Nicotinate => Nicotinate D-ribonucleotide. Nicotinate D-ribonucleotide + Diphosphate + ADP + Orthophosphate <=> Nicotinate + 5-Phospho-alpha-D-ribose 1-diphosphate + ATP + H2O + H+ (R01724, EC 6.3.4.21). Catalysed by nicotinate phosphoribosyltransferase: Tola_0586.
Cob(I)alamin => Cobamide coenzyme. ATP + Cob(I)alamin <=> Triphosphate + Cobamide coenzyme (R01492, EC 2.5.1.17). Catalysed by cob(I)alamin adenosyltransferase: Tola_2007.
L-Cysteine => [Enzyme]-S-sulfanylcysteine. [Enzyme]-cysteine + L-Cysteine <=> [Enzyme]-S-sulfanylcysteine + L-Alanine (R07460, EC 2.8.1.7). Catalysed by cysteine desulfurase: Tola_0662, Tola_2019.
7,8-Dihydrobiopterin => Tetrahydrobiopterin. Tetrahydrobiopterin + NADP+ <=> 7,8-Dihydrobiopterin + NADPH + H+ (R11765, EC 1.5.1.3). Catalysed by dihydrofolate reductase: Tola_2373.
THF-polyglutamate <=> THF-polyglutamate. ATP + THF-polyglutamate(n) + L-Glutamate <=> ADP + Orthophosphate + THF-polyglutamate(n+1) (R04241, EC 6.3.2.17). Catalysed by dihydrofolate synthase / folylpolyglutamate synthase: Tola_1567.

## Other genes on the map
Tola_2022: 2-(all-trans-polyprenyl)phenol 6-hydroxylase (prephenate) accessory factor UbiT [K24843]

## Modules complete in this genome
Riboflavin biosynthesis, plants and bacteria, GTP => riboflavin/FMN/FAD (M00125)
Tetrahydrofolate biosynthesis, GTP => THF (M00126)
Thiamine biosynthesis, prokaryotes, AIR (+ DXP/tyrosine) => TMP/TPP (M00127)
Adenine ribonucleotide biosynthesis, IMP => ADP,ATP (M00049)
De novo pyrimidine biosynthesis, glutamine (+ PRPP) => UMP (M00051)
Pyrimidine ribonucleotide biosynthesis, UMP => UDP/UTP,CDP/CTP (M00052)
NAD biosynthesis, aspartate => quinolinate => NAD (M00115)
Menaquinone biosynthesis, chorismate (+ polyprenyl-PP) => menaquinol (M00116)
Ubiquinone biosynthesis, prokaryotes, chorismate (+ polyprenyl-PP) => ubiquinol (M00117)
Glutathione biosynthesis, glutamate => glutathione (M00118)
Pantothenate biosynthesis, valine/L-aspartate => pantothenate (M00119)
Coenzyme A biosynthesis, pantothenate => CoA (M00120)
Heme biosynthesis, plants and bacteria, glutamate => heme (M00121)
Cobalamin biosynthesis, cobyrinate a,c-diamide => cobalamin (M00122)
Biotin biosynthesis, pimeloyl-ACP/CoA => biotin (M00123)
Pyridoxal phosphate biosynthesis, erythrose-4P => pyridoxal-P (M00124)
Siroheme biosynthesis, glutamyl-tRNA => siroheme (M00846)
Lipoic acid biosynthesis, plants and bacteria, octanoyl-ACP => dihydrolipoyl-E2/H (M00881)
Molybdenum cofactor biosynthesis, GTP => molybdenum cofactor (M00880)
Ubiquinone biosynthesis, O2-independent, prokaryotes, chorismate (+ polyprenyl-PP) => ubiquinol (M00989)
